# Homologous recombination - Elizabethkingia sp. M8
KEGG pathway eliz03440
Organism: Elizabethkingia sp. M8 (Prokaryotes > Bacteria > Bacteroidota > Elizabethkingia)
Derived from the reference map by orthology, which does not show that the pathway is active here.
Class: Genetic Information Processing > Replication and repair

Homologous recombination (HR) is essential for the accurate repair of DNA double-strand breaks (DSBs), potentially lethal lesions. HR takes place in the late S-G2 phase of the cell cycle and involves the generation of a single-stranded region of DNA, followed by strand invasion, formation of a Holliday junction, DNA synthesis using the intact strand as a template, branch migration and resolution. It is investigated that RecA/Rad51 family proteins play a central role. The breast cancer susceptibility protein Brca2 and the RecQ helicase BLM (Bloom syndrome mutated) are tumor suppressors that maintain genome integrity, at least in part, through HR.

## Genes
* recJ (JCR23_12630): single-stranded-DNA-specific exonuclease RecJ [K07462; EC 3.1.-.-]
* JCR23_13330: single-stranded DNA-binding protein [K03111]
* ssb (JCR23_01685): single-stranded DNA-binding protein [K03111]
* recF (JCR23_02500): DNA replication and repair protein RecF [K03629]
* JCR23_15355: recombination protein O N-terminal domain-containing protein [K03584]
* recR (JCR23_04195): recombination protein RecR [K06187]
* recA (JCR23_07410): recombinase RecA [K03553]
* polA (JCR23_04855): DNA polymerase I [K02335; EC 2.7.7.7]
* ruvA (JCR23_13965): Holliday junction branch migration protein RuvA [K03550]
* ruvB (JCR23_08445): Holliday junction branch migration DNA helicase RuvB [K03551; EC 5.6.2.4]
* ruvC (JCR23_08995): crossover junction endodeoxyribonuclease RuvC [K01159; EC 3.1.21.10]
* recG (JCR23_15335): ATP-dependent DNA helicase RecG [K03655; EC 5.6.2.4]
* dnaE (JCR23_05120): DNA polymerase III subunit alpha [K02337; EC 2.7.7.7]
* dnaN (JCR23_02725): DNA polymerase III subunit beta [K02338; EC 2.7.7.7]
* dnaX (JCR23_18125): DNA polymerase III subunit gamma/tau [K02343; EC 2.7.7.7]
* holA (JCR23_04105): DNA polymerase III subunit delta [K02340; EC 2.7.7.7]
* JCR23_17755: DNA polymerase III subunit delta' [K02341; EC 2.7.7.7]
* JCR23_07875: 3'-5' exonuclease [K02342; EC 2.7.7.7]
* JCR23_09645: 3'-5' exonuclease [K02342; EC 2.7.7.7]
* JCR23_17870: 3'-5' exonuclease [K02342; EC 2.7.7.7]
* priA (JCR23_01170): primosomal protein N' [K04066; EC 5.6.2.4]
